# Aminoacyl-tRNA biosynthesis - Salmonella enterica subsp. enterica serovar Typhimurium var. 5- CFSAN001921
KEGG pathway setc00970
Organism: Salmonella enterica subsp. enterica serovar Typhimurium var. 5- CFSAN001921 (Prokaryotes > Bacteria > Enterobacteria > Salmonella)
Genes are placed on KEGG's reference pathway by orthology. The organism may not use every step.
Class: Genetic Information Processing > Translation

## Reactions
L-Tyrosine => L-Tyrosyl-tRNA(Tyr). ATP + L-Tyrosine + tRNA(Tyr) <=> AMP + Diphosphate + L-Tyrosyl-tRNA(Tyr) (R02918, EC 6.1.1.1). Catalysed by tyrosyl-tRNA synthetase: CFSAN001921_09895.
L-Alanine => L-Alanyl-tRNA. ATP + L-Alanine + tRNA(Ala) <=> AMP + Diphosphate + L-Alanyl-tRNA (R03038, EC 6.1.1.7). Catalysed by alanyl-tRNA synthetase: CFSAN001921_02940.
L-Arginine => L-Arginyl-tRNA(Arg). ATP + L-Arginine + tRNA(Arg) <=> AMP + Diphosphate + L-Arginyl-tRNA(Arg) (R03646, EC 6.1.1.19). Catalysed by arginyl-tRNA synthetase: CFSAN001921_07520.
L-Asparagine => L-Asparaginyl-tRNA(Asn). ATP + L-Asparagine + tRNA(Asn) <=> AMP + Diphosphate + L-Asparaginyl-tRNA(Asn) (R03648, EC 6.1.1.22). Catalysed by asparaginyl-tRNA synthetase: CFSAN001921_12205.
L-Cysteine => L-Cysteinyl-tRNA(Cys). ATP + L-Cysteine + tRNA(Cys) <=> AMP + Diphosphate + L-Cysteinyl-tRNA(Cys) (R03650, EC 6.1.1.16). Catalysed by cysteinyl-tRNA synthetase: cysS (CFSAN001921_14345).
L-Glutamine => Glutaminyl-tRNA. ATP + L-Glutamine + tRNA(Gln) <=> AMP + Diphosphate + Glutaminyl-tRNA (R03652, EC 6.1.1.18). Catalysed by glutaminyl-tRNA synthetase: CFSAN001921_13600.
Glycine => Glycyl-tRNA(Gly). ATP + Glycine + tRNA(Gly) <=> AMP + Diphosphate + Glycyl-tRNA(Gly) (R03654, EC 6.1.1.14). Catalysed by glycyl-tRNA synthetase alpha chain: CFSAN001921_22170; glycyl-tRNA synthetase beta chain: glyS (CFSAN001921_22175).
L-Histidine => L-Histidyl-tRNA(His). ATP + L-Histidine + tRNA(His) <=> AMP + Diphosphate + L-Histidyl-tRNA(His) (R03655, EC 6.1.1.21). Catalysed by histidyl-tRNA synthetase: hisS (CFSAN001921_04165).
L-Isoleucine => L-Isoleucyl-tRNA(Ile). ATP + L-Isoleucine + tRNA(Ile) <=> AMP + Diphosphate + L-Isoleucyl-tRNA(Ile) (R03656, EC 6.1.1.5). Catalysed by isoleucyl-tRNA synthetase: ileS (CFSAN001921_17190).
L-Leucine => L-Leucyl-tRNA. ATP + L-Leucine + tRNA(Leu) <=> AMP + Diphosphate + L-Leucyl-tRNA (R03657, EC 6.1.1.4). Catalysed by leucyl-tRNA synthetase: leuS (CFSAN001921_13790).
L-Lysine => L-Lysyl-tRNA. ATP + L-Lysine + tRNA(Lys) <=> AMP + Diphosphate + L-Lysyl-tRNA (R03658, EC 6.1.1.6). Catalysed by lysyl-tRNA synthetase, class II: lysS (CFSAN001921_01840).
L-Methionine => L-Methionyl-tRNA. ATP + L-Methionine + tRNA(Met) <=> AMP + Diphosphate + L-Methionyl-tRNA (R03659, EC 6.1.1.10). Catalysed by methionyl-tRNA synthetase: metG (CFSAN001921_06015).
L-Methionyl-tRNA + 10-Formyltetrahydrofolate <=> Tetrahydrofolate + N-Formylmethionyl-tRNA (R03940, EC 2.1.2.9). Catalysed by methionyl-tRNA formyltransferase: fmt (CFSAN001921_23400).
L-Phenylalanine => L-Phenylalanyl-tRNA(Phe). ATP + L-Phenylalanine + tRNA(Phe) <=> AMP + Diphosphate + L-Phenylalanyl-tRNA(Phe) (R03660, EC 6.1.1.20). Catalysed by phenylalanyl-tRNA synthetase alpha chain: CFSAN001921_10475; phenylalanyl-tRNA synthetase beta chain: pheT (CFSAN001921_10470).
L-Proline => L-Prolyl-tRNA(Pro). ATP + L-Proline + tRNA(Pro) <=> AMP + Diphosphate + L-Prolyl-tRNA(Pro) (R03661, EC 6.1.1.15). Catalysed by prolyl-tRNA synthetase: CFSAN001921_16190.
L-Serine => L-Seryl-tRNA(Ser). ATP + L-Serine + tRNA(Ser) <=> AMP + Diphosphate + L-Seryl-tRNA(Ser) (R03662, EC 6.1.1.11). Catalysed by seryl-tRNA synthetase: CFSAN001921_12385.
L-Threonine => L-Threonyl-tRNA(Thr). ATP + L-Threonine + tRNA(Thr) <=> AMP + Diphosphate + L-Threonyl-tRNA(Thr) (R03663, EC 6.1.1.3). Catalysed by threonyl-tRNA synthetase: thrS (CFSAN001921_10495).
L-Tryptophan => L-Tryptophanyl-tRNA(Trp). ATP + L-Tryptophan + tRNA(Trp) <=> AMP + Diphosphate + L-Tryptophanyl-tRNA(Trp) (R03664, EC 6.1.1.2). Catalysed by tryptophanyl-tRNA synthetase: CFSAN001921_23040, CFSAN001921_17885.
L-Valine => L-Valyl-tRNA(Val). ATP + L-Valine + tRNA(Val) <=> AMP + Diphosphate + L-Valyl-tRNA(Val) (R03665, EC 6.1.1.9). Catalysed by valyl-tRNA synthetase: CFSAN001921_18050.
L-Aspartate => L-Aspartyl-tRNA(Asp). tRNA(Asp) + L-Aspartate + ATP <=> L-Aspartyl-tRNA(Asp) + Diphosphate + AMP (R05577, EC 6.1.1.12). Catalysed by aspartyl-tRNA synthetase: CFSAN001921_07560.
L-Glutamate => L-Glutamyl-tRNA(Glu). tRNA(Glu) + L-Glutamate + ATP <=> L-Glutamyl-tRNA(Glu) + Diphosphate + AMP (R05578, EC 6.1.1.17). Catalysed by glutamyl-tRNA synthetase: gltX (CFSAN001921_04700).
L-Serine => L-Seryl-tRNA(Sec). ATP + L-Serine + tRNA(Sec) <=> AMP + Diphosphate + L-Seryl-tRNA(Sec) (R08218, EC 6.1.1.11). Catalysed by seryl-tRNA synthetase: CFSAN001921_12385.
L-Seryl-tRNA(Sec) => L-Selenocysteinyl-tRNA(Sec). L-Seryl-tRNA(Sec) + Selenophosphoric acid <=> L-Selenocysteinyl-tRNA(Sec) + Orthophosphate (R08219, EC 2.9.1.1). Catalysed by L-seryl-tRNA(Ser) seleniumtransferase: CFSAN001921_22030, CFSAN001921_18185.

## Other genes on the map
CFSAN001921_04715: tRNA-Ala [K14218]
CFSAN001921_04720: tRNA-Ala [K14218]
CFSAN001921_16145: tRNA-Ala [K14218]
CFSAN001921_20480: tRNA-Ala [K14218]
CFSAN001921_19750: tRNA-Ala [K14218]
CFSAN001921_14265: tRNA-Arg [K14219]
CFSAN001921_10940: tRNA-Arg [K14219]
CFSAN001921_20775: tRNA-Arg [K14219]
CFSAN001921_10850: tRNA-Arg [K14219]
CFSAN001921_04815: tRNA-Arg [K14219]
CFSAN001921_02955: tRNA-Arg [K14219]
CFSAN001921_02970: tRNA-Arg [K14219]
CFSAN001921_02965: tRNA-Arg [K14219]
CFSAN001921_02960: tRNA-Arg [K14219]
CFSAN001921_06715: tRNA-Asn [K14220]
CFSAN001921_06725: tRNA-Asn [K14220]
CFSAN001921_06775: tRNA-Asn [K14220]
CFSAN001921_06785: tRNA-Asn [K14220]
CFSAN001921_16075: tRNA-Asp [K14221]
CFSAN001921_16130: tRNA-Asp [K14221]
CFSAN001921_20950: tRNA-Asp [K14221]
CFSAN001921_07350: tRNA-Cys [K14222]
CFSAN001921_13660: tRNA-Gln [K14223]
CFSAN001921_13665: tRNA-Gln [K14223]
CFSAN001921_13645: tRNA-Gln [K14223]
CFSAN001921_13650: tRNA-Gln [K14223]
CFSAN001921_03730: tRNA-Glu [K14224]
CFSAN001921_19540: tRNA-Glu [K14224]
CFSAN001921_20965: tRNA-Glu [K14224]
CFSAN001921_23455: tRNA-Glu [K14224]
CFSAN001921_01855: tRNA-Gly [K14225]
CFSAN001921_07345: tRNA-Gly [K14225]
CFSAN001921_18655: tRNA-Gly [K14225]
CFSAN001921_18650: tRNA-Gly [K14225]
CFSAN001921_18645: tRNA-Gly [K14225]
CFSAN001921_19710: tRNA-Gly [K14225]
CFSAN001921_20770: tRNA-His [K14226]
CFSAN001921_16150: tRNA-Ile [K14227]
CFSAN001921_19755: tRNA-Ile [K14227]
CFSAN001921_20485: tRNA-Ile [K14227]
CFSAN001921_17660: tRNA-Leu [K14228]
CFSAN001921_20765: tRNA-Leu [K14228]
CFSAN001921_17655: tRNA-Leu [K14228]
CFSAN001921_17650: tRNA-Leu [K14228]
CFSAN001921_17995: tRNA-Leu [K14228]
CFSAN001921_07355: tRNA-Leu [K14228]
CFSAN001921_00550: tRNA-Leu [K14228]
CFSAN001921_13640: tRNA-Leu [K14228]
CFSAN001921_04680: tRNA-Lys [K14229]
CFSAN001921_13250: tRNA-Lys [K14229]
CFSAN001921_13255: tRNA-Lys [K14229]
CFSAN001921_13270: tRNA-Lys [K14229]
CFSAN001921_13260: tRNA-Lys [K14229]
CFSAN001921_13635: tRNA-Met [K14230]
CFSAN001921_13655: tRNA-Met [K14230]
CFSAN001921_00940: tRNA-Met [K14230]
CFSAN001921_00565: tRNA-Met [K14230]
CFSAN001921_02125: tRNA-Met [K14230]
CFSAN001921_02120: tRNA-Met [K14230]
CFSAN001921_01445: tRNA-Phe [K14231]
CFSAN001921_18810: tRNA-Phe [K14231]
CFSAN001921_22275: tRNA-Pro [K14232]
CFSAN001921_05640: tRNA-Pro [K14232]
CFSAN001921_20760: tRNA-Pro [K14232]
CFSAN001921_11510: tRNA-Ser [K14233]
CFSAN001921_12450: tRNA-Ser [K14233]
CFSAN001921_11740: tRNA-Ser [K14233]
CFSAN001921_06795: tRNA-Ser [K14233]
CFSAN001921_02950: tRNA-Ser [K14233]
CFSAN001921_19705: tRNA-Thr [K14234]
CFSAN001921_00015: tRNA-Thr [K14234]
CFSAN001921_15785: tRNA-Thr [K14234]
CFSAN001921_19720: tRNA-Thr [K14234]
CFSAN001921_20945: tRNA-Trp [K14235]
CFSAN001921_19715: tRNA-Tyr [K14236]
CFSAN001921_08300: tRNA-Tyr [K14236]
CFSAN001921_08295: tRNA-Tyr [K14236]
CFSAN001921_10030: tRNA-Val [K14237]
CFSAN001921_10025: tRNA-Val [K14237]
CFSAN001921_04685: tRNA-Val [K14237]
CFSAN001921_13265: tRNA-Val [K14237]
CFSAN001921_04690: tRNA-Val [K14237]
CFSAN001921_04695: tRNA-Val [K14237]
CFSAN001921_21690: tRNA-Sec [K14238]
